Path2Models BMID000000140366: Ether lipid metabolism
Organism: Shewanella amazonensis (strain ATCC BAA-1098 / SB2B)
6 reactions and 2 genes.
The model assigns no subsystems; reactions are grouped by the KEGG pathway of their KEGG reaction, so a group may be only a fragment of its pathway. Arrows are two-way because the pipeline did not curate directions.

- 1-alkyl-sn-glycero-3-phosphocholine + fatty acid anion <-> 2-acyl-1-alkyl-sn-glycero-3-phosphocholine + H2O in the intracellular. Plasmanylcholine 2-acylhydrolase (EC 3.1.1.4), encoded by Sama_2893.
- 1-alkyl-sn-glycero-3-phosphocholine + acyl-CoA <-> CoA + 2-acyl-1-alkyl-sn-glycero-3-phosphocholine in the intracellular. Acyl-CoA:1-alkyl-sn-glycero-3-phosphocholine O-acyltransferase (EC 2.3.1.23, 2.3.1.63), encoded by Sama_2893.
- 1-(alk-1-enyl)-sn-glycero-3-phosphoethanolamine + fatty acid anion <-> 1-(alk-1-enyl)-2-acyl-sn-glycero-3-phosphoethanolamine + H2O in the intracellular. Plasmenylethanolamine 2-acylhydrolase (EC 3.1.1.4), encoded by Sama_2893.
- H(+) + phosphoethanolamine + 1-O-(alk-1-enyl)-2-O-acylglycerol <-> 1-(alk-1-enyl)-2-acyl-sn-glycero-3-phosphoethanolamine + H2O in the intracellular. Plasmenylethanolamine ethanolamine phosphohydrolase (EC 3.1.4.3), encoded by Sama_0115.
- CoA + 1-(alk-1-enyl)-2-acyl-sn-glycero-3-phosphoethanolamine <-> acyl-CoA + 1-(alk-1-enyl)-sn-glycero-3-phosphoethanolamine in the intracellular. Acyl-CoA:1-alkenylglycerophosphoethanolamine O-acyltransferase (EC 2.3.1.121), encoded by Sama_2893.
- H(+) + 1-(alk-1-enyl)-2-acyl-sn-glycero-3-phosphoethanolamine + CMP <-> 1-O-(alk-1-enyl)-2-O-acylglycerol + CDP-ethanolamine(1-) in the intracellular. R07384 (EC 2.7.8.1), encoded by Sama_0115.